A KEGG organism pathway
Organism: Candidatus Sulfidibacterium hydrothermale (Prokaryotes > Bacteria > Bacteroidota > Sulfidibacterium) (part 1 of 6)
Derived from the reference map by orthology, which does not show that the pathway is active here.

## Reaction sequence 1
1. Acetyl-CoA + Oxaloacetate <=> Citrate. Citrate + CoA <=> Acetyl-CoA + H2O + Oxaloacetate (R00351, EC 2.3.3.1). Catalysed by citrate synthase: LA303_03475.
2. Citrate <=> Isocitrate. Citrate <=> cis-Aconitate + H2O (R01325, EC 4.2.1.3). Catalysed by aconitate hydratase: LA303_07310. Then: Isocitrate <=> cis-Aconitate + H2O (R01900, EC 4.2.1.3). Catalysed by aconitate hydratase: LA303_07310. Alternatively: Citrate <=> Isocitrate (R01324, EC 4.2.1.3). Catalysed by aconitate hydratase: LA303_07310.
3. Isocitrate <=> 2-Oxoglutarate. Isocitrate + NADP+ <=> Oxalosuccinate + NADPH + H+ (R01899, EC 1.1.1.42). Catalysed by isocitrate dehydrogenase: LA303_03470. Then: Oxalosuccinate <=> 2-Oxoglutarate + CO2 (R00268, EC 1.1.1.42). Catalysed by isocitrate dehydrogenase: LA303_03470. Alternatively: Isocitrate + NADP+ <=> 2-Oxoglutarate + CO2 + NADPH + H+ (R00267, EC 1.1.1.42). Catalysed by isocitrate dehydrogenase: LA303_03470.
4. 2-Oxoglutarate + Enzyme N6-(lipoyl)lysine => [Dihydrolipoyllysine-residue succinyltransferase] S-succinyldihydrolipoyllysine. 2-Oxoglutarate + Thiamin diphosphate <=> 3-Carboxy-1-hydroxypropyl-ThPP + CO2 (R00621, EC 1.2.4.2). Catalysed by 2-oxoglutarate dehydrogenase E1 component: LA303_11855. Then: 3-Carboxy-1-hydroxypropyl-ThPP + Enzyme N6-(lipoyl)lysine <=> [Dihydrolipoyllysine-residue succinyltransferase] S-succinyldihydrolipoyllysine + Thiamin diphosphate (R03316, EC 1.2.4.2). Catalysed by 2-oxoglutarate dehydrogenase E1 component: LA303_11855. Alternatively: 2-Oxoglutarate + Enzyme N6-(lipoyl)lysine <=> [Dihydrolipoyllysine-residue succinyltransferase] S-succinyldihydrolipoyllysine + CO2 (R01700, EC 1.2.4.2). Catalysed by 2-oxoglutarate dehydrogenase E1 component: LA303_11855.
5. [Dihydrolipoyllysine-residue succinyltransferase] S-succinyldihydrolipoyllysine => Succinyl-CoA + Enzyme N6-(dihydrolipoyl)lysine. Succinyl-CoA + Enzyme N6-(dihydrolipoyl)lysine <=> CoA + [Dihydrolipoyllysine-residue succinyltransferase] S-succinyldihydrolipoyllysine (R02570, EC 2.3.1.61). Catalysed by 2-oxoglutarate dehydrogenase E2 component (dihydrolipoamide succinyltransferase): LA303_05775, odhB (LA303_11850).
6. Enzyme N6-(dihydrolipoyl)lysine <=> Enzyme N6-(lipoyl)lysine. Enzyme N6-(dihydrolipoyl)lysine + NAD+ <=> Enzyme N6-(lipoyl)lysine + NADH + H+ (R07618, EC 1.8.1.4). Catalysed by dihydrolipoyl dehydrogenase: lpdA (LA303_06250).
- Alternative to steps 4-5: 2-Oxoglutarate <=> Succinyl-CoA. 2 Reduced ferredoxin + Succinyl-CoA + CO2 + 2 H+ <=> 2 Oxidized ferredoxin + 2-Oxoglutarate + CoA (R01197, EC 1.2.7.11, 1.2.7.3). Catalysed by 2-oxoglutarate/2-oxoacid ferredoxin oxidoreductase subunit alpha: LA303_03210, LA303_06150; 2-oxoglutarate/2-oxoacid ferredoxin oxidoreductase subunit beta: LA303_03205, LA303_06145; 2-oxoglutarate ferredoxin oxidoreductase subunit delta: LA303_06155; 2-oxoglutarate ferredoxin oxidoreductase subunit gamma: LA303_06140.
7. Succinyl-CoA <=> Succinate. ATP + Succinate + CoA <=> ADP + Orthophosphate + Succinyl-CoA (R00405, EC 6.2.1.5). Catalysed by succinyl-CoA synthetase alpha subunit: sucD (LA303_08820); succinyl-CoA synthetase beta subunit: sucC (LA303_09450).
8. Succinate <=> Fumarate. Quinone + Succinate <=> Hydroquinone + Fumarate (R02164, EC 1.3.5.1). Catalysed by succinate dehydrogenase flavoprotein subunit: LA303_04885; succinate dehydrogenase iron-sulfur subunit: LA303_04890; succinate dehydrogenase cytochrome b subunit: LA303_04880.
9. Fumarate <=> (S)-Malate. (S)-Malate <=> Fumarate + H2O (R01082, EC 4.2.1.2). Catalysed by fumarate hydratase, class II: fumC (LA303_05405).
10. (S)-Malate <=> Oxaloacetate. (S)-Malate + NAD+ <=> Oxaloacetate + NADH + H+ (R00342, EC 1.1.1.37). Catalysed by malate dehydrogenase: mdh (LA303_05945).

## Reaction sequence 2
1. Pyruvate <=> (S)-2-Acetolactate. (S)-2-Acetolactate + CO2 <=> 2 Pyruvate (R00226, EC 2.2.1.6). Catalysed by acetolactate synthase I/II/III large subunit: ilvB (LA303_09145); acetolactate synthase I/III small subunit: ilvN (LA303_09140).
2. (S)-2-Acetolactate <=> 3-Hydroxy-3-methyl-2-oxobutanoic acid (R05071, EC 1.1.1.86). Catalysed by ketol-acid reductoisomerase: ilvC (LA303_09135).
3. 3-Hydroxy-3-methyl-2-oxobutanoic acid => (R)-2,3-Dihydroxy-3-methylbutanoate. (R)-2,3-Dihydroxy-3-methylbutanoate + NADP+ <=> 3-Hydroxy-3-methyl-2-oxobutanoic acid + NADPH + H+ (R04440, EC 1.1.1.86). Catalysed by ketol-acid reductoisomerase: ilvC.
- Alternative to steps 2-3: (S)-2-Acetolactate => (R)-2,3-Dihydroxy-3-methylbutanoate. (R)-2,3-Dihydroxy-3-methylbutanoate + NADP+ <=> (S)-2-Acetolactate + NADPH + H+ (R04439, EC 1.1.1.86). Catalysed by ketol-acid reductoisomerase: ilvC.
4. (R)-2,3-Dihydroxy-3-methylbutanoate <=> 3-Methyl-2-oxobutanoic acid. (R)-2,3-Dihydroxy-3-methylbutanoate <=> 3-Methyl-2-oxobutanoic acid + H2O (R04441, EC 4.2.1.9). Catalysed by dihydroxy-acid dehydratase: ilvD (LA303_09150).
5. 3-Methyl-2-oxobutanoic acid <=> L-Valine. L-Valine + 2-Oxoglutarate <=> 3-Methyl-2-oxobutanoic acid + L-Glutamate (R01214, EC 2.6.1.42). Catalysed by branched-chain amino acid aminotransferase: LA303_09085, LA303_10935.
6. New starting compound: 2-Oxobutanoate <=> (S)-2-Aceto-2-hydroxybutanoate. Pyruvate + 2-Oxobutanoate <=> (S)-2-Aceto-2-hydroxybutanoate + CO2 (R08648, EC 2.2.1.6). Catalysed by acetolactate synthase I/II/III large subunit: ilvB; acetolactate synthase I/III small subunit: ilvN.
7. (S)-2-Aceto-2-hydroxybutanoate <=> (R)-3-Hydroxy-3-methyl-2-oxopentanoate (R05069, EC 1.1.1.86). Catalysed by ketol-acid reductoisomerase: ilvC.
8. (R)-3-Hydroxy-3-methyl-2-oxopentanoate => (R)-2,3-Dihydroxy-3-methylpentanoate. (R)-2,3-Dihydroxy-3-methylpentanoate + NADP+ <=> (R)-3-Hydroxy-3-methyl-2-oxopentanoate + NADPH + H+ (R05068, EC 1.1.1.86). Catalysed by ketol-acid reductoisomerase: ilvC.
9. (R)-2,3-Dihydroxy-3-methylpentanoate <=> (S)-3-Methyl-2-oxopentanoic acid. (R)-2,3-Dihydroxy-3-methylpentanoate <=> (S)-3-Methyl-2-oxopentanoic acid + H2O (R05070, EC 4.2.1.9). Catalysed by dihydroxy-acid dehydratase: ilvD.
10. (S)-3-Methyl-2-oxopentanoic acid <=> L-Isoleucine. L-Isoleucine + 2-Oxoglutarate <=> (S)-3-Methyl-2-oxopentanoic acid + L-Glutamate (R02199, EC 2.6.1.42). Catalysed by branched-chain amino acid aminotransferase: LA303_09085, LA303_10935.

## Reaction sequence 3
1. 5-Phospho-alpha-D-ribose 1-diphosphate <=> 1-(5-Phospho-D-ribosyl)-ATP. 1-(5-Phospho-D-ribosyl)-ATP + Diphosphate <=> ATP + 5-Phospho-alpha-D-ribose 1-diphosphate (R01071, EC 2.4.2.17). Catalysed by ATP phosphoribosyltransferase: hisG (LA303_11100).
2. 1-(5-Phospho-D-ribosyl)-ATP <=> Phosphoribosyl-AMP. 1-(5-Phospho-D-ribosyl)-ATP + H2O <=> Phosphoribosyl-AMP + Diphosphate (R04035, EC 3.6.1.31). Catalysed by phosphoribosyl-AMP cyclohydrolase / phosphoribosyl-ATP pyrophosphohydrolase: hisIE (LA303_11065).
3. Phosphoribosyl-AMP <=> 5-(5-Phospho-D-ribosylaminoformimino)-1-(5-phosphoribosyl)-imidazole-4-carboxamide. Phosphoribosyl-AMP + H2O <=> 5-(5-Phospho-D-ribosylaminoformimino)-1-(5-phosphoribosyl)-imidazole-4-carboxamide (R04037, EC 3.5.4.19). Catalysed by phosphoribosyl-AMP cyclohydrolase / phosphoribosyl-ATP pyrophosphohydrolase: hisIE.
4. 5-(5-Phospho-D-ribosylaminoformimino)-1-(5-phosphoribosyl)-imidazole-4-carboxamide <=> N-(5'-Phospho-D-1'-ribulosylformimino)-5-amino-1-(5''-phospho-D-ribosyl)-4-imidazolecarboxamide (R04640, EC 5.3.1.16). Catalysed by phosphoribosylformimino-5-aminoimidazole carboxamide ribotide isomerase: hisA (LA303_11075).
5. N-(5'-Phospho-D-1'-ribulosylformimino)-5-amino-1-(5''-phospho-D-ribosyl)-4-imidazolecarboxamide <=> D-erythro-1-(Imidazol-4-yl)glycerol 3-phosphate. N-(5'-Phospho-D-1'-ribulosylformimino)-5-amino-1-(5''-phospho-D-ribosyl)-4-imidazolecarboxamide + L-Glutamine <=> D-erythro-1-(Imidazol-4-yl)glycerol 3-phosphate + 1-(5'-Phosphoribosyl)-5-amino-4-imidazolecarboxamide + L-Glutamate (R04558, EC 4.3.2.10). Catalysed by imidazole glycerol-phosphate synthase subunit HisF: hisF (LA303_11070); imidazole glycerol-phosphate synthase subunit HisH: hisH (LA303_11080).
6. D-erythro-1-(Imidazol-4-yl)glycerol 3-phosphate <=> 3-(Imidazol-4-yl)-2-oxopropyl phosphate. D-erythro-1-(Imidazol-4-yl)glycerol 3-phosphate <=> 3-(Imidazol-4-yl)-2-oxopropyl phosphate + H2O (R03457, EC 4.2.1.19). Catalysed by imidazoleglycerol-phosphate dehydratase / histidinol-phosphatase: hisB (LA303_11085).
7. 3-(Imidazol-4-yl)-2-oxopropyl phosphate <=> L-Histidinol phosphate. L-Histidinol phosphate + 2-Oxoglutarate <=> 3-(Imidazol-4-yl)-2-oxopropyl phosphate + L-Glutamate (R03243, EC 2.6.1.9). Catalysed by histidinol-phosphate aminotransferase: hisC (LA303_11090).
8. L-Histidinol phosphate <=> L-Histidinol. L-Histidinol phosphate + H2O <=> L-Histidinol + Orthophosphate (R03013, EC 3.1.3.15). Catalysed by imidazoleglycerol-phosphate dehydratase / histidinol-phosphatase: hisB; histidinol-phosphatase (PHP family): LA303_13345.
9. L-Histidinol <=> L-Histidinal. L-Histidinol + NAD+ <=> L-Histidinal + NADH + H+ (R03012, EC 1.1.1.23). Catalysed by histidinol dehydrogenase: hisD (LA303_11095).
10. L-Histidinal <=> L-Histidine. L-Histidinal + H2O + NAD+ <=> L-Histidine + NADH + H+ (R01163, EC 1.1.1.23). Catalysed by histidinol dehydrogenase: hisD.

## Reaction sequence 4
1. alpha-D-Glucose <=> alpha-D-Glucose 6-phosphate. ATP + alpha-D-Glucose <=> ADP + alpha-D-Glucose 6-phosphate (R01786, EC 2.7.1.2). Catalysed by glucokinase: LA303_00690, LA303_00695, LA303_02735, LA303_10410.
2. alpha-D-Glucose 6-phosphate <=> D-Fructose 6-phosphate (R13199, EC 5.3.1.9). Catalysed by glucose-6-phosphate isomerase: LA303_12900.
3. D-Fructose 6-phosphate <=> D-Fructose 1,6-bisphosphate. ATP + D-Fructose 6-phosphate <=> ADP + D-Fructose 1,6-bisphosphate (R00756, EC 2.7.1.11). Catalysed by ATP-dependent phosphofructokinase / diphosphate-dependent phosphofructokinase: LA303_02740, LA303_05285, LA303_13285.
4. D-Fructose 1,6-bisphosphate <=> Glycerone phosphate + D-Glyceraldehyde 3-phosphate (R01068, EC 4.1.2.13). Catalysed by fructose-bisphosphate aldolase, class II: fbaA (LA303_12155).
5. Glycerone phosphate <=> D-Glyceraldehyde 3-phosphate. D-Glyceraldehyde 3-phosphate <=> Glycerone phosphate (R01015, EC 5.3.1.1). Catalysed by triosephosphate isomerase (TIM): tpiA (LA303_05815).
6. D-Glyceraldehyde 3-phosphate <=> 3-Phospho-D-glyceroyl phosphate. D-Glyceraldehyde 3-phosphate + Orthophosphate + NAD+ <=> 3-Phospho-D-glyceroyl phosphate + NADH + H+ (R01061, EC 1.2.1.12). Catalysed by glyceraldehyde 3-phosphate dehydrogenase (phosphorylating): LA303_04735, gap (LA303_05870), gap (LA303_07500).
7. 3-Phospho-D-glyceroyl phosphate <=> 3-Phospho-D-glycerate. ATP + 3-Phospho-D-glycerate <=> ADP + 3-Phospho-D-glyceroyl phosphate (R01512, EC 2.7.2.3). Catalysed by phosphoglycerate kinase: LA303_02080.
8. 3-Phospho-D-glycerate <=> 2-Phospho-D-glycerate. 2-Phospho-D-glycerate <=> 3-Phospho-D-glycerate (R01518, EC 5.4.2.11). Catalysed by 2,3-bisphosphoglycerate-dependent phosphoglycerate mutase: gpmA (LA303_05920).
9. 2-Phospho-D-glycerate <=> Phosphoenolpyruvate. 2-Phospho-D-glycerate <=> Phosphoenolpyruvate + H2O (R00658, EC 4.2.1.11). Catalysed by enolase 1/2/3: eno (LA303_12790).
10. Phosphoenolpyruvate <=> Pyruvate. ATP + Pyruvate <=> ADP + Phosphoenolpyruvate (R00200, EC 2.7.1.40). Catalysed by pyruvate kinase: pyk (LA303_02205).

## Reaction sequence 5
1. L-Glutamate <=> L-Glutamyl-tRNA(Glu). tRNA(Glu) + L-Glutamate + ATP <=> L-Glutamyl-tRNA(Glu) + Diphosphate + AMP (R05578, EC 6.1.1.17). Catalysed by glutamyl-tRNA synthetase: gltX (LA303_12265).
2. L-Glutamyl-tRNA(Glu) <=> (S)-4-Amino-5-oxopentanoate. L-Glutamyl-tRNA(Glu) + NADPH + H+ <=> (S)-4-Amino-5-oxopentanoate + tRNA(Glu) + NADP+ (R04109, EC 1.2.1.70). Catalysed by glutamyl-tRNA reductase: hemA (LA303_06055).
3. (S)-4-Amino-5-oxopentanoate <=> 5-Aminolevulinate. 5-Aminolevulinate <=> (S)-4-Amino-5-oxopentanoate (R02272, EC 5.4.3.8). Catalysed by glutamate-1-semialdehyde 2,1-aminomutase: hemL (LA303_06035), LA303_06635.
4. 5-Aminolevulinate <=> Porphobilinogen. 2 5-Aminolevulinate <=> Porphobilinogen + 2 H2O (R00036, EC 4.2.1.24). Catalysed by porphobilinogen synthase: hemB (LA303_06040).
5. Porphobilinogen <=> Hydroxymethylbilane. 4 Porphobilinogen + H2O <=> Hydroxymethylbilane + 4 Ammonia (R00084, EC 2.5.1.61). Catalysed by hydroxymethylbilane synthase: hemC (LA303_06050).
6. Hydroxymethylbilane <=> Uroporphyrinogen III. Hydroxymethylbilane <=> Uroporphyrinogen III + H2O (R03165, EC 4.2.1.75). Catalysed by uroporphyrinogen-III synthase: LA303_06045, LA303_10530.
7. Uroporphyrinogen III <=> Coproporphyrinogen III. Uroporphyrinogen III <=> Coproporphyrinogen III + 4 CO2 (R03197, EC 4.1.1.37). Catalysed by uroporphyrinogen decarboxylase: hemE (LA303_06030).
8. Coproporphyrinogen III <=> Protoporphyrinogen IX. Coproporphyrinogen III + 2 S-Adenosyl-L-methionine <=> Protoporphyrinogen IX + 2 CO2 + 2 L-Methionine + 2 5'-Deoxyadenosine (R06895, EC 1.3.98.3). Catalysed by oxygen-independent coproporphyrinogen III oxidase: hemN (LA303_06025).
9. Protoporphyrinogen IX <=> Protoporphyrin. Protoporphyrinogen IX + 3 Oxygen <=> Protoporphyrin + 3 Hydrogen peroxide (R03222, EC 1.3.3.4). Catalysed by protoporphyrinogen/coproporphyrinogen III oxidase: hemG (LA303_10945).
10. Protoporphyrin <=> Heme. Protoporphyrin + Fe2+ <=> Heme + 2 H+ (R00310, EC 4.98.1.1). Catalysed by protoporphyrin/coproporphyrin ferrochelatase: hemH (LA303_04785).

## Reaction sequence 6
1. L-Aspartate <=> 4-Phospho-L-aspartate. ATP + L-Aspartate <=> ADP + 4-Phospho-L-aspartate (R00480, EC 2.7.2.4). Catalysed by aspartate kinase: LA303_05280, LA303_06235, LA303_10265; bifunctional aspartokinase / homoserine dehydrogenase 1: thrA (LA303_09720).
2. 4-Phospho-L-aspartate <=> L-Aspartate 4-semialdehyde. L-Aspartate 4-semialdehyde + Orthophosphate + NADP+ <=> 4-Phospho-L-aspartate + NADPH + H+ (R02291, EC 1.2.1.11). Catalysed by aspartate-semialdehyde dehydrogenase: LA303_01845.
3. L-Aspartate 4-semialdehyde <=> (2S,4S)-4-Hydroxy-2,3,4,5-tetrahydrodipicolinate. L-Aspartate 4-semialdehyde + Pyruvate <=> (2S,4S)-4-Hydroxy-2,3,4,5-tetrahydrodipicolinate + H2O (R10147, EC 4.3.3.7). Catalysed by 4-hydroxy-tetrahydrodipicolinate synthase: dapA (LA303_04305).
4. (2S,4S)-4-Hydroxy-2,3,4,5-tetrahydrodipicolinate <=> 2,3,4,5-Tetrahydrodipicolinate. 2,3,4,5-Tetrahydrodipicolinate + NAD+ + H2O <=> (2S,4S)-4-Hydroxy-2,3,4,5-tetrahydrodipicolinate + NADH + H+ (R04198, EC 1.17.1.8). Catalysed by 4-hydroxy-tetrahydrodipicolinate reductase: dapB (LA303_10425). Alternatively: 2,3,4,5-Tetrahydrodipicolinate + NADP+ + H2O <=> (2S,4S)-4-Hydroxy-2,3,4,5-tetrahydrodipicolinate + NADPH + H+ (R04199, EC 1.17.1.8). Catalysed by 4-hydroxy-tetrahydrodipicolinate reductase: dapB.
5. 2,3,4,5-Tetrahydrodipicolinate <=> LL-2,6-Diaminoheptanedioate. LL-2,6-Diaminoheptanedioate + 2-Oxoglutarate <=> 2,3,4,5-Tetrahydrodipicolinate + L-Glutamate + H2O (R07613, EC 2.6.1.83). Catalysed by LL-diaminopimelate aminotransferase: LA303_01975.
6. LL-2,6-Diaminoheptanedioate <=> meso-2,6-Diaminoheptanedioate (R02735, EC 5.1.1.7). Catalysed by diaminopimelate epimerase: dapF (LA303_04750).
7. meso-2,6-Diaminoheptanedioate <=> L-Lysine. meso-2,6-Diaminoheptanedioate <=> L-Lysine + CO2 (R00451, EC 4.1.1.20). Catalysed by diaminopimelate decarboxylase: lysA (LA303_11320).

## Reaction sequence 7
1. Oxaloacetate <=> Phosphoenolpyruvate. ATP + Oxaloacetate <=> ADP + Phosphoenolpyruvate + CO2 (R00341, EC 4.1.1.49). Catalysed by phosphoenolpyruvate carboxykinase (ATP): pckA (LA303_10875).
2. Phosphoenolpyruvate <=> 2-Phospho-D-glycerate. Reaction R00658 (eno), as in step 9 of reaction sequence 4.
3. 2-Phospho-D-glycerate <=> 3-Phospho-D-glycerate. Reaction R01518 (gpmA), as in step 8 of reaction sequence 4.
4. 3-Phospho-D-glycerate <=> 3-Phospho-D-glyceroyl phosphate. Reaction R01512 (LA303_02080), as in step 7 of reaction sequence 4.
5. 3-Phospho-D-glyceroyl phosphate <=> D-Glyceraldehyde 3-phosphate. Reaction R01061 (LA303_04735, gap), as in step 6 of reaction sequence 4.
6. D-Glyceraldehyde 3-phosphate <=> Glycerone phosphate. Reaction R01015 (tpiA), as in step 5 of reaction sequence 4.
7. Glycerone phosphate + D-Glyceraldehyde 3-phosphate <=> D-Fructose 1,6-bisphosphate. Reaction R01068 (fbaA), as in step 4 of reaction sequence 4.
8. D-Fructose 1,6-bisphosphate <=> D-Fructose 6-phosphate. D-Fructose 1,6-bisphosphate + H2O <=> D-Fructose 6-phosphate + Orthophosphate (R00762, EC 3.1.3.11). Catalysed by fructose-1,6-bisphosphatase III: LA303_05275.

## Reaction sequence 8
1. L-Glutamine <=> Carbamoyl phosphate. 2 ATP + L-Glutamine + HCO3- + H2O <=> 2 ADP + Orthophosphate + L-Glutamate + Carbamoyl phosphate (R00575, EC 6.3.5.5). Catalysed by carbamoyl-phosphate synthase large subunit: carB (LA303_11980); carbamoyl-phosphate synthase small subunit: carA (LA303_11985).
2. Carbamoyl phosphate <=> N-Carbamoyl-L-aspartate. Carbamoyl phosphate + L-Aspartate <=> Orthophosphate + N-Carbamoyl-L-aspartate (R01397, EC 2.1.3.2). Catalysed by aspartate carbamoyltransferase catalytic subunit: pyrB (LA303_05715); aspartate carbamoyltransferase regulatory subunit: pyrI (LA303_05720).
3. N-Carbamoyl-L-aspartate <=> (S)-Dihydroorotate. (S)-Dihydroorotate + H2O <=> N-Carbamoyl-L-aspartate (R01993, EC 3.5.2.3). Catalysed by dihydroorotase: LA303_10590.
4. (S)-Dihydroorotate <=> Orotate. (S)-Dihydroorotate + Fumarate <=> Orotate + Succinate (R01867, EC 1.3.98.1). Catalysed by dihydroorotate dehydrogenase (fumarate): LA303_01790, LA303_02695, LA303_05480, LA303_05520, LA303_06845. Alternatively: (S)-Dihydroorotate + Quinone <=> Orotate + Hydroquinone (R01868, EC 1.3.5.2). Catalysed by dihydroorotate dehydrogenase: LA303_04580.
5. Orotate + 5-Phospho-alpha-D-ribose 1-diphosphate <=> Orotidine 5'-phosphate. Orotidine 5'-phosphate + Diphosphate <=> Orotate + 5-Phospho-alpha-D-ribose 1-diphosphate (R01870, EC 2.4.2.10). Catalysed by orotate phosphoribosyltransferase: pyrE (LA303_09750).
6. Orotidine 5'-phosphate <=> UMP. Orotidine 5'-phosphate <=> UMP + CO2 (R00965, EC 4.1.1.23). Catalysed by orotidine-5'-phosphate decarboxylase: pyrF (LA303_03190).

## Reaction sequence 9
1. Chorismate <=> Anthranilate. Chorismate + Ammonia <=> Anthranilate + Pyruvate + H2O (R00985, EC 4.1.3.27). Catalysed by anthranilate synthase component I: LA303_03315; anthranilate synthase component II: LA303_03310, LA303_12590. Alternatively: Chorismate + L-Glutamine <=> Anthranilate + Pyruvate + L-Glutamate (R00986, EC 4.1.3.27). Catalysed by anthranilate synthase component I: LA303_03315; anthranilate synthase component II: LA303_03310, LA303_12590.
2. Anthranilate <=> N-(5-Phospho-D-ribosyl)anthranilate. N-(5-Phospho-D-ribosyl)anthranilate + Diphosphate <=> Anthranilate + 5-Phospho-alpha-D-ribose 1-diphosphate (R01073, EC 2.4.2.18). Catalysed by anthranilate phosphoribosyltransferase: trpD (LA303_03305).
3. N-(5-Phospho-D-ribosyl)anthranilate <=> 1-(2-Carboxyphenylamino)-1-deoxy-D-ribulose 5-phosphate (R03509, EC 5.3.1.24). Catalysed by phosphoribosylanthranilate isomerase: LA303_03295.
4. 1-(2-Carboxyphenylamino)-1-deoxy-D-ribulose 5-phosphate <=> Indoleglycerol phosphate. 1-(2-Carboxyphenylamino)-1-deoxy-D-ribulose 5-phosphate <=> Indoleglycerol phosphate + CO2 + H2O (R03508, EC 4.1.1.48). Catalysed by indole-3-glycerol phosphate synthase: trpC (LA303_03300).
5. Indoleglycerol phosphate <=> L-Tryptophan. L-Serine + Indoleglycerol phosphate <=> L-Tryptophan + D-Glyceraldehyde 3-phosphate + H2O (R02722, EC 4.2.1.20). Catalysed by tryptophan synthase alpha chain: trpA (LA303_03285); tryptophan synthase beta chain: trpB (LA303_03290), trpB (LA303_06245).

## Reaction sequence 10
1. L-Aspartate <=> 4-Phospho-L-aspartate. Reaction R00480 (LA303_05280, LA303_06235, LA303_10265, thrA), as in step 1 of reaction sequence 6.
2. 4-Phospho-L-aspartate <=> L-Aspartate 4-semialdehyde. Reaction R02291 (LA303_01845), as in step 2 of reaction sequence 6.
3. L-Aspartate 4-semialdehyde <=> L-Homoserine. L-Homoserine + NAD+ <=> L-Aspartate 4-semialdehyde + NADH + H+ (R01773, EC 1.1.1.3). Catalysed by homoserine dehydrogenase: LA303_10280; bifunctional aspartokinase / homoserine dehydrogenase 1: thrA. Alternatively: L-Homoserine + NADP+ <=> L-Aspartate 4-semialdehyde + NADPH + H+ (R01775, EC 1.1.1.3). Catalysed by homoserine dehydrogenase: LA303_10280; bifunctional aspartokinase / homoserine dehydrogenase 1: thrA.
4. L-Homoserine <=> O-Phospho-L-homoserine. ATP + L-Homoserine <=> ADP + O-Phospho-L-homoserine (R01771, EC 2.7.1.39). Catalysed by homoserine kinase: LA303_09715; homoserine kinase type II: LA303_10980.
5. O-Phospho-L-homoserine <=> L-Threonine. O-Phospho-L-homoserine + H2O <=> L-Threonine + Orthophosphate (R01466, EC 4.2.3.1). Catalysed by threonine synthase: thrC (LA303_09710), thrC (LA303_12675).

## Reaction sequence 11
1. IMP <=> Xanthosine 5'-phosphate. IMP + NAD+ + H2O <=> Xanthosine 5'-phosphate + NADH + H+ (R01130, EC 1.1.1.205). Catalysed by IMP dehydrogenase: guaB (LA303_04345).
2. Xanthosine 5'-phosphate <=> GMP. ATP + Xanthosine 5'-phosphate + Ammonia <=> AMP + Diphosphate + GMP (R01230, EC 6.3.5.2). Catalysed by GMP synthase (glutamine-hydrolysing): guaA (LA303_05650). Alternatively: ATP + Xanthosine 5'-phosphate + L-Glutamine + H2O <=> AMP + Diphosphate + GMP + L-Glutamate (R01231, EC 6.3.5.2). Catalysed by GMP synthase (glutamine-hydrolysing): guaA.
3. GMP <=> GDP. ATP + GMP <=> ADP + GDP (R00332, EC 2.7.4.8). Catalysed by guanylate kinase: gmk (LA303_08385).
4. GDP <=> GTP. ATP + GDP <=> ADP + GTP (R00330, EC 2.7.4.6). Catalysed by nucleoside-diphosphate kinase: LA303_08415.

## Reaction sequence 12
1. UMP <=> UDP. ATP + UMP <=> ADP + UDP (R00158, EC 2.7.4.22). Catalysed by uridylate kinase: pyrH (LA303_04655).
2. UDP <=> UTP. ATP + UDP <=> ADP + UTP (R00156, EC 2.7.4.6). Catalysed by nucleoside-diphosphate kinase: LA303_08415.
3. UTP <=> CTP. ATP + UTP + Ammonia <=> ADP + Orthophosphate + CTP (R00571, EC 6.3.4.2). Catalysed by CTP synthase: LA303_10840. Alternatively: ATP + UTP + L-Glutamine + H2O <=> ADP + Orthophosphate + CTP + L-Glutamate (R00573, EC 6.3.4.2). Catalysed by CTP synthase: LA303_10840.
4. CTP <=> CDP. ATP + CDP <=> ADP + CTP (R00570, EC 2.7.4.6). Catalysed by nucleoside-diphosphate kinase: LA303_08415.

## Reaction sequence 13
1. Sedoheptulose 7-phosphate <=> D-glycero-beta-D-manno-Heptose 7-phosphate (R05645, EC 5.3.1.28). Catalysed by D-sedoheptulose 7-phosphate isomerase: LA303_11015.
2. D-glycero-beta-D-manno-Heptose 7-phosphate <=> D-glycero-beta-D-manno-Heptose 1,7-bisphosphate. ATP + D-glycero-beta-D-manno-Heptose 7-phosphate <=> ADP + D-glycero-beta-D-manno-Heptose 1,7-bisphosphate (R05646, EC 2.7.1.167). Catalysed by D-glycero-beta-D-manno-heptose-7-phosphate kinase: LA303_08670.
3. D-glycero-beta-D-manno-Heptose 1,7-bisphosphate <=> D-glycero-beta-D-manno-Heptose 1-phosphate. D-glycero-beta-D-manno-Heptose 1,7-bisphosphate + H2O <=> D-glycero-beta-D-manno-Heptose 1-phosphate + Orthophosphate (R05647, EC 3.1.3.82). Catalysed by D-glycero-D-manno-heptose 1,7-bisphosphate phosphatase: LA303_11010.
4. D-glycero-beta-D-manno-Heptose 1-phosphate <=> ADP-D-glycero-beta-D-manno-heptose. ATP + D-glycero-beta-D-manno-Heptose 1-phosphate <=> Diphosphate + ADP-D-glycero-beta-D-manno-heptose (R05644, EC 2.7.7.70). Catalysed by D-glycero-beta-D-manno-heptose 1-phosphate adenylyltransferase: rfaE2 (LA303_12180).
5. ADP-D-glycero-beta-D-manno-heptose <=> ADP-L-glycero-beta-D-manno-heptose (R05176, EC 5.1.3.20). Catalysed by ADP-L-glycero-D-manno-heptose 6-epimerase: rfaD (LA303_05710).

## Reaction sequence 14 (genes listed for only part of it)
1. L-Histidine <=> Urocanate. L-Histidine <=> Urocanate + Ammonia (R01168, EC 4.3.1.3). Catalysed by histidine ammonia-lyase: hutH (LA303_03385).
2. Urocanate <=> 4-Imidazolone-5-propanoate. 4-Imidazolone-5-propanoate <=> Urocanate + H2O (R02914, EC 4.2.1.49). Catalysed by urocanate hydratase: LA303_03345.
3. 4-Imidazolone-5-propanoate <=> N-Formimino-L-glutamate. 4-Imidazolone-5-propanoate + H2O <=> N-Formimino-L-glutamate (R02288, EC 3.5.2.7). Catalysed by imidazolonepropionase: hutI (LA303_02975).
4. N-Formimino-L-glutamate <=> N-Formyl-L-glutamate. Reaction R02286. No gene is listed for this step.
5. N-Formyl-L-glutamate <=> L-Glutamate. Reaction R00525. No gene is listed for this step.
- Alternative to steps 4-5: N-Formimino-L-glutamate <=> L-Glutamate. N-Formimino-L-glutamate + H2O <=> L-Glutamate + Formamide (R02285, EC 3.5.3.8). Catalysed by formiminoglutamase: hutG (LA303_03375). Alternatively: 5-Formiminotetrahydrofolate + L-Glutamate <=> Tetrahydrofolate + N-Formimino-L-glutamate (R02287, EC 2.1.2.5). Catalysed by glutamate formiminotransferase / 5-formyltetrahydrofolate cyclo-ligase: ftcD (LA303_02980).

## Reaction sequence 15
1. L-Aspartate <=> Iminoaspartate. L-Aspartate + Oxygen <=> Iminoaspartate + Hydrogen peroxide (R00481, EC 1.4.3.16). Catalysed by L-aspartate oxidase: nadB (LA303_11815).
2. Iminoaspartate <=> Quinolinate. Quinolinate + 2 H2O + Orthophosphate <=> Iminoaspartate + Glycerone phosphate (R04292, EC 2.5.1.72). Catalysed by quinolinate synthase: nadA (LA303_00905).
3. Quinolinate <=> Nicotinate D-ribonucleotide. Nicotinate D-ribonucleotide + Diphosphate + CO2 <=> Quinolinate + 5-Phospho-alpha-D-ribose 1-diphosphate (R03348, EC 2.4.2.19). Catalysed by nicotinate-nucleotide pyrophosphorylase (carboxylating): nadC (LA303_09555).
4. Nicotinate D-ribonucleotide <=> Deamino-NAD+. ATP + Nicotinate D-ribonucleotide <=> Diphosphate + Deamino-NAD+ (R03005, EC 2.7.7.18). Catalysed by nicotinate-nucleotide adenylyltransferase: LA303_08375.
5. Deamino-NAD+ <=> NAD+. ATP + Deamino-NAD+ + L-Glutamine + H2O <=> AMP + Diphosphate + NAD+ + L-Glutamate (R00257, EC 6.3.5.1). Catalysed by NAD+ synthase (glutamine-hydrolysing): LA303_00220.

## Reaction sequence 16
1. D-Fructose 6-phosphate + D-Glyceraldehyde 3-phosphate <=> D-Erythrose 4-phosphate + D-Xylulose 5-phosphate (R01067, EC 2.2.1.1). Catalysed by transketolase: tkt (LA303_04220), LA303_06625, LA303_06630.
2. D-Erythrose 4-phosphate + D-Fructose 6-phosphate <=> Sedoheptulose 7-phosphate + D-Glyceraldehyde 3-phosphate. Sedoheptulose 7-phosphate + D-Glyceraldehyde 3-phosphate <=> D-Erythrose 4-phosphate + D-Fructose 6-phosphate (R08575, EC 2.2.1.2). Catalysed by transaldolase: tal (LA303_02060), LA303_03505.
3. Sedoheptulose 7-phosphate + D-Glyceraldehyde 3-phosphate <=> D-Ribose 5-phosphate + D-Xylulose 5-phosphate (R01641, EC 2.2.1.1). Catalysed by transketolase: tkt, LA303_06625, LA303_06630.
4. D-Xylulose 5-phosphate <=> D-Ribulose 5-phosphate. D-Ribulose 5-phosphate <=> D-Xylulose 5-phosphate (R01529, EC 5.1.3.1). Catalysed by ribulose-phosphate 3-epimerase: rpe (LA303_04215).
5. D-Ribulose 5-phosphate <=> D-Ribose 5-phosphate. D-Ribose 5-phosphate <=> D-Ribulose 5-phosphate (R01056, EC 5.3.1.6). Catalysed by ribose 5-phosphate isomerase B: rpiB (LA303_00900).

## Reaction sequence 17
1. Pantothenate <=> D-4'-Phosphopantothenate. ATP + Pantothenate <=> ADP + D-4'-Phosphopantothenate (R03018, EC 2.7.1.33). Catalysed by type III pantothenate kinase: LA303_02515.
2. D-4'-Phosphopantothenate <=> (R)-4'-Phosphopantothenoyl-L-cysteine. CTP + D-4'-Phosphopantothenate + L-Cysteine <=> CMP + Diphosphate + (R)-4'-Phosphopantothenoyl-L-cysteine (R04231, EC 6.3.2.5). Catalysed by phosphopantothenoylcysteine decarboxylase / phosphopantothenate---cysteine ligase: coaBC (LA303_04565).
3. (R)-4'-Phosphopantothenoyl-L-cysteine <=> Pantetheine 4'-phosphate. (R)-4'-Phosphopantothenoyl-L-cysteine <=> Pantetheine 4'-phosphate + CO2 (R03269, EC 4.1.1.36). Catalysed by phosphopantothenoylcysteine decarboxylase / phosphopantothenate---cysteine ligase: coaBC.
4. Pantetheine 4'-phosphate <=> Dephospho-CoA. ATP + Pantetheine 4'-phosphate <=> Diphosphate + Dephospho-CoA (R03035, EC 2.7.7.3). Catalysed by pantetheine-phosphate adenylyltransferase: coaD (LA303_09740).
5. Dephospho-CoA <=> CoA. ATP + Dephospho-CoA <=> ADP + CoA (R00130, EC 2.7.1.24). Catalysed by dephospho-CoA kinase: coaE (LA303_07670).

## Reaction sequence 18
1. UDP-N-acetyl-alpha-D-glucosamine <=> UDP-N-acetyl-2-amino-2-deoxy-D-glucuronate. UDP-N-acetyl-alpha-D-glucosamine + 2 NAD+ + H2O <=> UDP-N-acetyl-2-amino-2-deoxy-D-glucuronate + 2 NADH + 2 H+ (R00421, EC 1.1.1.136). Catalysed by UDP-N-acetyl-D-glucosamine dehydrogenase: LA303_00485.
2. UDP-N-acetyl-2-amino-2-deoxy-D-glucuronate <=> UDP-2-acetamido-2-deoxy-alpha-D-ribo-hex-3-uluronate. UDP-N-acetyl-2-amino-2-deoxy-D-glucuronate + NAD+ <=> UDP-2-acetamido-2-deoxy-alpha-D-ribo-hex-3-uluronate + NADH + H+ (R10140, EC 1.1.1.335). Catalysed by UDP-N-acetyl-2-amino-2-deoxyglucuronate dehydrogenase: LA303_13210.
3. UDP-2-acetamido-2-deoxy-alpha-D-ribo-hex-3-uluronate <=> UDP-2-acetamido-3-amino-2,3-dideoxy-alpha-D-glucuronate. UDP-2-acetamido-2-deoxy-alpha-D-ribo-hex-3-uluronate + L-Glutamate <=> UDP-2-acetamido-3-amino-2,3-dideoxy-alpha-D-glucuronate + 2-Oxoglutarate (R10141, EC 2.6.1.98). Catalysed by UDP-2-acetamido-2-deoxy-ribo-hexuluronate aminotransferase: LA303_05035.

Name of this pathway: Metabolic pathways - Candidatus Sulfidibacterium hydrothermale
KEGG pathway shyr01100
Class: Pathway map
